One subsystem of Generated from BioCyc Pathway/Genome Database (bernardnguyen/RetSynth), a genome-scale metabolic model of an organism or community that the file does not name: 6 reactions.

1. RXN4FS-20, EC 1.1.1.-
   (+)-cis-abscisic aldehyde + a reduced electron acceptor → cis-abscisic alcohol + an oxidized electron acceptor  (CCO-CYTOSOL)

2. RXN4FS-22-CPD4FS-7/NAD/WATER//CPD-693/NADH/PROTON.40., EC 1.14.13.-
   cis-abscisic alcohol + 2 NAD+ + H2O → 2-cis-abscisate + 2 NADH + 3 H+  (CCO-CYTOSOL)

3. RXN4FS-22-CPD4FS-7/NADP/WATER//CPD-693/NADPH/PROTON.42., EC 1.14.13.-
   cis-abscisic alcohol + 2 NADP+ + H2O → 2-cis-abscisate + 2 NADPH + 3 H+  (CCO-CYTOSOL)

4. RXN4FS-21, EC 5.2.1.-
   cis-abscisic alcohol → trans-abscisic alcohol  (CCO-CYTOSOL)

5. RXN4FS-23-CPD4FS-8/NAD/WATER//CPD-7731/NADH/PROTON.41., EC 1.14.13.-
   trans-abscisic alcohol + 2 NAD+ + H2O → 2-trans-abscisate + 2 NADH + 3 H+  (CCO-CYTOSOL)

6. RXN4FS-23-CPD4FS-8/NADP/WATER//CPD-7731/NADPH/PROTON.43., EC 1.14.13.-
   trans-abscisic alcohol + 2 NADP+ + H2O → 2-trans-abscisate + 2 NADPH + 3 H+  (CCO-CYTOSOL)

Subsystem: abscisic acid biosynthesis shunt